Glyoxylate and dicarboxylate metabolism in Lactobacillus delbrueckii subsp. lactis
Subsystem of Lactobacillus delbrueckii subsp. lactis strain KCTC 3035 (Tjmoutinho/Lactobacillus), a genome-scale metabolic model of Lactobacillus delbrueckii subsp. lactis. It holds 5 reactions and 5 genes.
The model file names no subsystems; reactions are grouped by the subsystem or pathway that their identifiers have in BiGG, VMH, KEGG or MetaCyc, so a group may be only a fragment of its pathway.

- NAD + Glycine + Tetrahydrofolate <=> NADH + CO2 + NH3 + 5-10-Methylenetetrahydrofolate in the cytosol. glycine synthase (EC 1.4.4.2, 1.8.1.4, 2.1.2.10), encoded by 29397_._16_._peg_._303.
- H2O + 2-Phosphoglycolate => Phosphate + Glycolate in the cytosol. 2-Phosphoglycolate phosphohydrolase (EC 3.1.3.18), encoded by 29397_._16_._peg_._634.
- NADP + Glycolate <=> NADPH + Glyoxalate + H+ in the cytosol. Glycolate:NADP+ oxidoreductase (EC 1.1.1.26, 1.1.1.79), encoded by 29397_._16_._peg_._845 and 29397_._16_._peg_._845.
- NAD + Glycolate <=> NADH + Glyoxalate + H+ in the cytosol. Glycolate:NAD+ oxidoreductase (EC 1.1.1.26, 1.1.1.29, 1.1.99.14), encoded by (29397_._16_._peg_._845 and 29397_._16_._peg_._845) or 29397_._16_._peg_._845.
- H+ + Hydroxypyruvate <=> CO2 + Glycolaldehyde in the cytosol. hydroxypyruvate carboxy-lyase (glycolaldehyde-forming) (EC 4.1.1.40), encoded by 29397_._16_._peg_._509 or 29397_._16_._peg_._654.

Genes: 29397_._16_._peg_._845, 29397_._16_._peg_._303, 29397_._16_._peg_._634, 29397_._16_._peg_._509, 29397_._16_._peg_._654